39491.0 (lanl/friendlyNets): Nicotinate and nicotinamide metabolism
Organism: Agathobacter rectalis
13 reactions and 10 genes.
The model file names no subsystems; reactions are grouped by the subsystem or pathway that their identifiers have in BiGG, VMH, KEGG or MetaCyc, so a group may be only a fragment of its pathway.

1. N-Ribosylnicotinamide:orthophosphate ribosyltransferase, EC 2.4.2.1
   N-Ribosylnicotinamide + Phosphate <=> H+ + Nicotinamide + Ribose 1-phosphate  (cytosol)
   Genes: UTB42496.1

2. Nicotinamide amidohydrolase, EC 3.5.1.19, 3.5.1.4
   Nicotinamide + H2O => Niacin + NH3  (cytosol)
   Genes: UTB43512.1

3. nicotinic acid mononucleotide pyrophosphorylase, EC 2.4.2.11, 6.3.4.21
   H2O + ATP + PRPP + Niacin => ADP + Phosphate + PPi + H+ + Nicotinate ribonucleotide  (cytosol)
   Genes: UTB41741.1

4. ATP:nicotinamide-nucleotide adenylyltransferase, EC 2.7.7.1, 2.7.7.18
   ATP + Nicotinate ribonucleotide <=> Deamido-NAD + PPi  (cytosol)
   Genes: UTB41612.1

5. deamido-NAD+:ammonia ligase (AMP-forming), EC 6.3.1.5, 6.3.5.1
   ATP + NH3 + Deamido-NAD => NAD + PPi + AMP + 2 H+  (cytosol)
   Genes: UTB41886.1

6. Nicotinate D-ribonucleotide:diphosphate phosphoribosyltransferase, EC 2.4.2.11
   PPi + Nicotinate ribonucleotide <=> PRPP + Niacin  (cytosol)
   Genes: UTB41741.1

7. Nicotinate-nucleotide:pyrophosphate phosphoribosyltransferase (carboxylating), EC 2.4.2.19
   H+ + PRPP + Quinolinate => Nicotinate ribonucleotide + CO2 + PPi  (cytosol)
   Genes: UTB42028.1

8. Nicotinate D-ribonucleoside:orthophosphate ribosyltransferase, EC 2.4.2.1
   Nicotinate D-ribonucleoside + Phosphate <=> H+ + Niacin + Ribose 1-phosphate  (cytosol)
   Genes: UTB42496.1

9. NAD+ phosphohydrolase, EC 3.6.1.22, 3.6.1.9
   H2O + NAD => AMP + 2 H+ + Nicotinamide ribonucleotide  (cytosol)
   Genes: UTB42491.1

10. ATP:nicotinamide-nucleotide adenylyltransferase, EC 2.7.7.1, 2.7.7.18
   Nicotinamide ribonucleotide + ATP => NAD + PPi  (cytosol)
   Genes: UTB41612.1

11. ATP:NAD+ 2'-phosphotransferase, EC 2.7.1.23
   ATP + NAD => NADP + ADP + H+  (cytosol)
   Genes: UTB43713.1

12. L-aspartate:oxygen oxidoreductase, EC 1.4.3.16
   O2 + L-Aspartate => H2O2 + H+ + Iminoaspartate  (cytosol)
   Genes: UTB42029.1

13. glycerone phosphate:iminosuccinate alkyltransferase (cyclizing), EC 2.5.1.72
   Glycerone-phosphate + Iminoaspartate => Quinolinate + 2 H2O + Phosphate  (cytosol)
   Genes: UTB42030.1